MetaCyc:pyrimidine deoxyribonucleotides de novo biosynthesis II in an organism or community that the file does not name
Subsystem of Model Exported from COBRA Toolbox (emilpaulitz/PCM), a genome-scale metabolic model of an organism or community that the file does not name. It holds 10 reactions and 3 genes.

1. ATP:dTDP phosphotransferase (R02093_EXP_1), EC 2.7.4.6
   Adenosine 5-triphosphate + H+, proton + dTDP + 0.0486281 prot_O49203 → Adenosine 5-diphosphate + dTTP  (chloroplast)
   Genes: At4g11010

2. ATP:dTDP phosphotransferase (reversible) (R02093_REV_EXP_1), EC 2.7.4.6
   Adenosine 5-diphosphate + dTTP + 0.00342846 prot_O49203 → Adenosine 5-triphosphate + H+, proton + dTDP  (chloroplast)
   Genes: At4g11010

3. ATP:dTDP phosphotransferase (R02093_EXP_2), EC 2.7.4.6
   Adenosine 5-triphosphate + H+, proton + dTDP + 0.0487018 prot_Q8LAH8 → Adenosine 5-diphosphate + dTTP  (chloroplast)
   Genes: At4g23900

4. ATP:dTDP phosphotransferase (reversible) (R02093_REV_EXP_2), EC 2.7.4.6
   Adenosine 5-diphosphate + dTTP + 0.00343365 prot_Q8LAH8 → Adenosine 5-triphosphate + H+, proton + dTDP  (chloroplast)
   Genes: At4g23900

5. ATP:dTDP phosphotransferase (R02093_EXP_3), EC 2.7.4.6
   Adenosine 5-triphosphate + H+, proton + dTDP + 0.0482804 prot_O64903 → Adenosine 5-diphosphate + dTTP  (chloroplast)
   Genes: At5g63310

6. ATP:dTDP phosphotransferase (reversible) (R02093_REV_EXP_3), EC 2.7.4.6
   Adenosine 5-diphosphate + dTTP + 0.00340394 prot_O64903 → Adenosine 5-triphosphate + H+, proton + dTDP  (chloroplast)
   Genes: At5g63310

7. ATP:dTMP phosphotransferase (R02094), EC 2.7.4.12, 2.7.4.9
   Adenosine 5-triphosphate + H+, proton + dTMP + 0.447034 prot_standard → Adenosine 5-diphosphate + dTDP  (chloroplast)
   Note: Imported from aragem model, gpr from Uniprot

8. dUTP nucleotidohydrolase (R02100), EC 3.6.1.23
   H2O, water + H+, proton + dUTP + 0.447034 prot_standard → Diphosphate, Pyrophosphate + dUMP  (chloroplast)
   Note: Evidence and GPR from Uniprot or BRENDA

9. UTP:formate 2'-oxidoreductase (R11635), EC 1.1.98.6
   Formate + Uridine triphosphate + H+, proton + 0.447034 prot_standard → H2O, water + dUTP + CO2, carbon dioxide  (chloroplast)
   Note: Evidence and GPR from Uniprot or BRENDA

10. dCTP aminohydrolase (R02325), EC 3.5.4.13
   H2O, water + dCTP + 0.447034 prot_standard → 3 H+, proton + dUTP + Ammonia  (chloroplast)
   Note: Evidence and GPR from Uniprot or BRENDA